One subsystem of Path2Models BMID000000142153, a genome-scale metabolic model of Felis catus: 39 reactions and 39 genes.
The model assigns no subsystems; reactions are grouped by the KEGG pathway of their KEGG reaction, so a group may be only a fragment of its pathway. Arrows are two-way because the pipeline did not curate directions.

1. S-Adenosyl-L-methionine:guanidinoacetate N-methyltransferase, EC 2.1.1.2
   H(+) + S-adenosyl-L-homocysteine + creatine zwitterion <=> S-adenosyl-L-methionine + guanidinoacetic acid zwitterion  (intracellular)
   Genes: GAMT

2. S-Adenosyl-L-methionine:glycine N-methyltransferase, EC 2.1.1.156, 2.1.1.162, 2.1.1.20
   H(+) + S-adenosyl-L-homocysteine + sarcosine <=> S-adenosyl-L-methionine + glycine  (intracellular)
   Genes: GNMT

3. L-Serine:glyoxylate aminotransferase, EC 2.6.1.45
   L-serine + glyoxylate <=> glycine + 3-hydroxypyruvate  (intracellular)
   Genes: AGXT

4. L-Allothreonine acetaldehyde-lyase, EC 4.1.2.48, 4.1.2.49, 4.1.2.5
   glycine + acetaldehyde <=> L-allothreonine zwitterion  (intracellular)
   Genes: THA1

5. L-Arginine:glycine amidinotransferase, EC 2.1.4.1
   L-ornithinium(1+) + guanidinoacetic acid zwitterion <=> glycine + L-argininium(1+)  (intracellular)
   Genes: GATM

6. sarcosine:oxygen oxidoreductase (demethylating), EC 1.5.3.1
   H2O + sarcosine + dioxygen <=> hydrogen peroxide + glycine + formaldehyde  (intracellular)
   Genes: PIPOX or SARDH

7. N,N-dimethylglycine:electron-transfer flavoprotein oxidoreductase (demethylating), EC 1.5.8.4
   H2O + Electron-transferring flavoprotein + N,N-dimethylglycine zwitterion <=> a reduced electron-transfer flavoprotein + sarcosine + formaldehyde  (intracellular)
   Genes: DMGDH

8. sarcosine:electron-transfer flavoprotein oxidoreductase (demethylating), EC 1.5.8.3
   H2O + Electron-transferring flavoprotein + sarcosine <=> a reduced electron-transfer flavoprotein + glycine + formaldehyde  (intracellular)
   Genes: SARDH or PIPOX

9. 5,10-Methylenetetrahydrofolate:glycine hydroxymethyltransferase, EC 2.1.2.1
   (6R)-5,10-methylenetetrahydrofolate + H2O + glycine <=> L-serine + (6S)-5,6,7,8-tetrahydrofolate  (intracellular)
   Genes: SHMT1 or SHMT2 or AMT

10. serine racemase, EC 5.1.1.10, 5.1.1.18
   L-serine <=> D-serine zwitterion  (intracellular)
   Genes: SRR

11. L-Serine:pyruvate aminotransferase, EC 2.6.1.51
   pyruvate + L-serine <=> L-alanine zwitterion + 3-hydroxypyruvate  (intracellular)
   Genes: AGXT

12. D-Glycerate:NAD+ 2-oxidoreductase, EC 1.1.1.26, 1.1.1.29, 1.1.1.79, 1.1.1.81
   H(+) + NADH(2-) + 3-hydroxypyruvate <=> D-glycerate + NAD(+)  (intracellular)
   Genes: GRHPR

13. ATP:(R)-glycerate 3-phosphotransferase, EC 2.7.1.31
   H(+) + 3-phospho-D-glycerate + ADP <=> D-glycerate + ATP  (intracellular)
   Genes: GLYCTK

14. D-Glycerate:NADP+ 2-oxidoreductase, EC 1.1.1.79, 1.1.1.81, 1.1.1.92
   H(+) + 3-hydroxypyruvate + NADPH <=> D-glycerate + NADP(+)  (intracellular)
   Genes: GRHPR

15. p-Cumic alcohol:NADP+ oxidoreductase, EC 1.2.1.8
   H2O + betaine aldehyde + NADP(+) <=> 2 H(+) + betaine + NADPH  (intracellular)
   Genes: ALDH7A1

16. p-cumic alcohol:NAD+ oxidoreductase, EC 1.2.1.3, 1.2.1.8
   H2O + betaine aldehyde + NAD(+) <=> 2 H(+) + NADH(2-) + betaine  (intracellular)
   Genes: ALDH7A1

17. Trimethylaminoacetate:L-homosysteine S-methyltransferase, EC 2.1.1.5
   homocysteine zwitterion + betaine <=> N,N-dimethylglycine zwitterion + L-methionine zwitterion  (intracellular)
   Genes: BHMT or MTR

18. 3-Phospho-D-glycerate:NAD+ 2-oxidoreductase, EC 1.1.1.95
   H(+) + NADH(2-) + 3-phospho-hydroxypyruvate <=> 3-phospho-D-glycerate + NAD(+)  (intracellular)
   Genes: PHGDH

19. 2-Phospho-D-glycerate 2,3-phosphomutase, EC 5.4.2.1, 5.4.2.4
   3-phospho-D-glycerate <=> 2-phospho-D-glycerate  (intracellular)
   Genes: PGAM2 or BPGM or PGAM1

20. L-threonine:NAD+ oxidoreductase, EC 1.1.1.103
   2 H(+) + NADH(2-) + L-2-amino-3-oxobutanoate <=> L-threonine zwitterion + NAD(+)  (intracellular)
   Genes: TDH

21. dihydrolipoylprotein:NAD+ oxidoreductase, EC 1.8.1.4
   H(+) + NADH(2-) + lipoylprotein <=> dihydrolipoylprotein + NAD(+)  (intracellular)
   Genes: DLD

22. S-aminomethyldihydrolipoylprotein:(6S)-tetrahydrofolate aminomethyltransferase (ammonia-forming), EC 2.1.2.10
   NH4(+) + dihydrolipoylprotein + (6R)-5,10-methylenetetrahydrofolate <=> (6S)-5,6,7,8-tetrahydrofolate + S(8)-aminomethyldihydrolipoylprotein  (intracellular)
   Genes: AMT or SHMT1 or SHMT2

23. glycine:lipoylprotein oxidoreductase (decarboxylating and acceptor-aminomethylating), EC 1.4.4.2
   CO(2) + S(8)-aminomethyldihydrolipoylprotein <=> glycine + lipoylprotein  (intracellular)
   Genes: GLDC

24. L-threonine acetaldehyde-lyase (glycine-forming), EC 4.1.2.48, 4.1.2.5
   glycine + acetaldehyde <=> L-threonine zwitterion  (intracellular)
   Genes: THA1

25. glycine:oxygen oxidoreductase (deaminating), EC 1.4.3.19, 1.4.3.3
   H2O + glycine + dioxygen <=> NH4(+) + hydrogen peroxide + glyoxylate  (intracellular)
   Genes: DAO or AGXT2 or AGXT

26. Glycine:2-oxoglutarate aminotransferase, EC 2.6.1.4, 2.6.1.44
   2-oxoglutarate + glycine <=> glyoxylate + L-glutamate  (intracellular)
   Genes: AGXT2 or AGXT or DAO

27. 3-Phosphoserine:2-oxoglutarate aminotransferase, EC 2.6.1.52
   2-oxoglutarate + O-phospho-L-serine <=> 3-phospho-hydroxypyruvate + L-glutamate  (intracellular)
   Genes: PSAT1

28. Glycine:ferricytochrome-c oxidoreductase (deaminating), EC 1.4.2.1
   H2O + 2 ferricytochrome c + glycine <=> 2 H(+) + NH4(+) + 2 ferrocytochrome c + glyoxylate  (intracellular)
   Genes: DAO or AGXT2 or AGXT

29. L-cystathionine cysteine-lyase (deaminating; 2-oxobutanoate-forming), EC 4.4.1.1
   H2O + L-cystathionine dizwitterion <=> NH4(+) + 2-oxobutanoate + L-cysteine zwitterion  (intracellular)
   Genes: CTH

30. L-serine hydro-lyase (adding hydrogen sulfide, L-cysteine-forming), EC 4.2.1.22, 4.4.1.1
   H2O + L-cysteine zwitterion <=> H(+) + L-serine + hydrogen sulfide  (intracellular)
   Genes: CBS

31. L-serine hydro-lyase (adding homocysteine; L-cystathionine-forming), EC 4.2.1.22
   H2O + L-cystathionine dizwitterion <=> homocysteine zwitterion + L-serine  (intracellular)
   Genes: CBS

32. O-phospho-L-serine phosphohydrolase, EC 3.1.3.2, 3.1.3.26, 3.1.3.3, 3.1.3.8
   H2O + O-phospho-L-serine <=> L-serine + phosphate  (intracellular)
   Genes: PSPH

33. L-serine ammonia-lyase, EC 4.2.1.13, 4.3.1.15, 4.3.1.17, 4.3.1.19
   NH4(+) + pyruvate <=> L-serine  (intracellular)
   Genes: SDS

34. aminoacetone:oxygen oxidoreductase(deaminating), EC 1.4.3.21, 1.4.3.4
   NH4(+) + hydrogen peroxide + methylglyoxal <=> ammonioacetone + H2O + dioxygen  (intracellular)
   Genes: MAOA or MAOB or AOC2 or 101093157

35. Acetyl-CoA:glycine C-acetyltransferase, EC 2.3.1.29, 2.3.1.37
   H(+) + CoA + L-2-amino-3-oxobutanoate <=> acetyl-CoA(4-) + glycine  (intracellular)
   Genes: GCAT

36. succinyl-CoA:glycine C-succinyltransferase (decarboxylating), EC 2.3.1.37
   H(+) + glycine + succinyl-CoA(5-) <=> CoA + CO(2) + 5-aminolevulinate  (intracellular)
   Genes: ALAS1 or ALAS2

37. R08557, EC 1.1.1.-, 1.1.1.1, 1.1.99.1
   H(+) + NADH(2-) + betaine aldehyde <=> NAD(+) + choline  (intracellular)
   Genes: CHDH

38. choline:acceptor 1-oxidoreductase, EC 1.1.99.1
   choline + an oxidized electron acceptor <=> AH2 + betaine aldehyde  (intracellular)
   Genes: CHDH

39. R08558, EC 1.1.1.-, 1.1.1.1
   H(+) + betaine aldehyde + NADPH <=> NADP(+) + choline  (intracellular)
   Genes: CHDH

Genes: PGAM2, BPGM, PGAM1, SRR, CHDH, ALDH7A1, GLYCTK, BHMT, MTR, AGXT, GAMT, PHGDH, DMGDH, CBS, CTH, THA1, GATM, PSAT1, PIPOX, SARDH, PSPH, SHMT1, SHMT2, AMT, DAO, AGXT2, TDH, GCAT, SDS, GLDC, ALAS1, ALAS2, MAOA, MAOB, AOC2, 101093157, GRHPR, DLD, GNMT

Subsystem: Glycine, serine and threonine metabolism